One subsystem of SRR9205553.asm1 (Gibbons-Lab/2021_microbiome_course_data), a genome-scale metabolic model of an organism or community that the file does not name: 4 reactions and 2 genes.
The model file names no subsystems; reactions are grouped by the subsystem or pathway that their identifiers have in BiGG, VMH, KEGG or MetaCyc, so a group may be only a fragment of its pathway.

reaction | equation | compartment | EC | gene rule | PMID
GDP mannose 6 dehydrogenase | GDP-D-mannose + H2O + 2 Nicotinamide adenine dinucleotide => GDP D mannuronate + 3 H+ + 2 Nicotinamide adenine dinucleotide - reduced | cytosol | - | k141_32_120 | -
Prealginate biosynthesis from KT2440 | 5 GDP D mannuronate [cytosol] + H2O [cytosol] => 5 GDP [cytosol] + 5 H+ [periplasm] + Prealginate KT2440 beta 1 4 linked copolymers of beta D mannuronic acid 5 units [periplasm] | several | - | - | -
O Acetylation of Alginate  5 units   acetyl coa dependent | 5 Acetyl-CoA [cytosol] + Prealginate KT2440 beta 1 4 linked copolymers of beta D mannuronic acid 5 units [periplasm] => Alginate 5 units of D mannuronate completelly acetylated [periplasm] + 5 Coenzyme A [cytosol] | several | - | k141_54_78 | -
Alginate secretion  AlgE dependent | Alginate 5 units of D mannuronate completelly acetylated [periplasm] => Alginate 5 units of D mannuronate completelly acetylated [extracellular space] | several | - | - | -

Genes: k141_54_78, k141_32_120

Subsystem: Alginate biosynthesis